model_aferrooxidans_v4_clone (jcapels/boimmg): Aminoacyl-tRNA biosynthesis
Organism: an organism or community that the file does not name
11 reactions and 11 genes.

- tRNA(Ile) + ATP + L-Isoleucine <=> Diphosphate + AMP + L-Isoleucyl-tRNA(Ile) in the inside. ATP + L-Isoleucine + tRNA(Ile) <=> AMP + Diphosphate + L-Isoleucyl-tRNA(Ile) (EC 6.1.1.5), encoded by ileS.
- L-Aspartate + tRNA(Asp) + ATP <=> Diphosphate + AMP + L-Aspartyl-tRNA(Asp) in the inside. tRNA(Asp) + L-Aspartate + ATP <=> L-Aspartyl-tRNA(Asp) + Diphosphate + AMP (EC 6.1.1.12, 6.1.1.23), encoded by aspS.
- L-Tyrosine + ATP + tRNA(Tyr) <=> Diphosphate + AMP + L-Tyrosyl-tRNA(Tyr) in the inside. ATP + L-Tyrosine + tRNA(Tyr) <=> AMP + Diphosphate + L-Tyrosyl-tRNA(Tyr) (EC 6.1.1.1), encoded by tyrS.
- L-Threonine + tRNA(Thr) + ATP <=> Diphosphate + AMP + L-Threonyl-tRNA(Thr) in the inside. ATP + L-Threonine + tRNA(Thr) <=> AMP + Diphosphate + L-Threonyl-tRNA(Thr) (EC 6.1.1.3), encoded by thrS.
- tRNA(Leu) + ATP + L-Leucine <=> Diphosphate + AMP + L-Leucyl-tRNA in the inside. ATP + L-Leucine + tRNA(Leu) <=> AMP + Diphosphate + L-Leucyl-tRNA (EC 6.1.1.4), encoded by leuS.
- L-Glutamate + ATP + tRNA(Glu) => Diphosphate + L-Glutamyl-tRNA(Glu) + AMP in the inside. tRNA(Glu) + L-Glutamate + ATP => L-Glutamyl-tRNA(Glu) + Diphosphate + AMP (EC 6.1.1.17, 6.1.1.24), encoded by gltX.
- tRNA(Ser) + ATP + L-Serine <=> Diphosphate + AMP + L-Seryl-tRNA(Ser) in the inside. ATP + L-Serine + tRNA(Ser) <=> AMP + Diphosphate + L-Seryl-tRNA(Ser) (EC 6.1.1.11), encoded by serS.
- ATP + L-Lysine + tRNA(Lys) <=> Diphosphate + AMP + L-Lysyl-tRNA in the inside. ATP + L-Lysine + tRNA(Lys) <=> AMP + Diphosphate + L-Lysyl-tRNA (EC 6.1.1.6), encoded by AFER_RS01940.
- ATP + L-Proline + tRNA(Pro) <=> Diphosphate + AMP + L-Prolyl-tRNA(Pro) in the inside. ATP + L-Proline + tRNA(Pro) <=> AMP + Diphosphate + L-Prolyl-tRNA(Pro) (EC 6.1.1.15), encoded by AFER_RS03260.
- ATP + tRNA(Ala) + L-Alanine <=> Diphosphate + AMP + L-Alanyl-tRNA in the inside. ATP + L-Alanine + tRNA(Ala) <=> AMP + Diphosphate + L-Alanyl-tRNA (EC 6.1.1.7), encoded by alaS.
- Glycine + ATP + tRNA(Gly) <=> Diphosphate + AMP + Glycyl-tRNA(Gly) in the inside. ATP + Glycine + tRNA(Gly) <=> AMP + Diphosphate + Glycyl-tRNA(Gly) (EC 6.1.1.14), encoded by glyQS.